phosphopantothenate biosynthesis III (archaebacteria) in Gemmata massiliana
Subsystem of Gemmata_massiliana (AuReMe/HoloInteract), a genome-scale metabolic model of Gemmata massiliana. It holds 3 reactions and 6 genes.

- (R)-4-phosphopantoate + β-alanine + ATP -> (R)-4'-phosphopantothenate + AMP + diphosphate + H+ in the cytosol. bifunctional phosphopantothenoylcysteine decarboxylase/phosphopantothenate synthase, encoded by (SOIL9_RS14735) or (SOIL9_RS30650) or (SOIL9_RS07265) or (SOIL9_RS10980).
- 5,10-methylene-tetrahydromethanopterin + 3-methyl-2-oxobutanoate + H2O -> 2-dehydropantoate + tetrahydromethanopterin in the cytosol. 3-methyl-2-oxobutanoate hydroxymethyltransferase, encoded by SOIL9_RS40520.
- 2-dehydropantoate + NADPH + H+ -> NADP+ + (R)-pantoate in the cytosol. 2-dehydropantoate 2-reductase, encoded by SOIL9_RS33180.